FNEB6-bin-3_model_KBase_model (celawson87/reverseEcology): Anthocyanin biosynthesis
Organism: an organism or community that the file does not name
6 reactions and 3 genes.
The model file names no subsystems; reactions are grouped by the subsystem or pathway that their identifiers have in BiGG, VMH, KEGG or MetaCyc, so a group may be only a fragment of its pathway.

1. hydroxycinnamoyl CoA anthocyanidin 3 5 diglucoside 5 O glucoside 6 O hydroxycinnamoyltransferase, EC 2.3.1.153
   4-Coumaroyl-CoA + Pelargonin <=> CoA + Pelargonidin 3-O-beta-D-glucoside 5-O-(6-coumaroyl-beta-D-glucoside)  (cytosol_0)
   Genes: FNEB6-bin-3.genome.CDS.2492 or FNEB6-bin-3.genome.CDS.2516 or FNEB6-bin-3.genome.CDS.2517

2. hydroxycinnamoyl CoA anthocyanidin 3 5 diglucoside 5 O glucoside 6 O hydroxycinnamoyltransferase, EC 2.3.1.153
   Caffeoyl-CoA + Cyanin <=> CoA + Cyanidin 3-glucoside 5-caffeoylglucoside  (cytosol_0)
   Genes: FNEB6-bin-3.genome.CDS.2516 or FNEB6-bin-3.genome.CDS.2492 or FNEB6-bin-3.genome.CDS.2517

3. hydroxycinnamoyl CoA anthocyanidin 3 5 diglucoside 5 O glucoside 6 O hydroxycinnamoyltransferase, EC 2.3.1.153
   Caffeoyl-CoA + Delphin <=> CoA + Delphinidin 3-glucoside 5-caffoyl-glucoside  (cytosol_0)
   Genes: FNEB6-bin-3.genome.CDS.2516 or FNEB6-bin-3.genome.CDS.2492 or FNEB6-bin-3.genome.CDS.2517

4. hydroxycinnamoyl CoA anthocyanidin 3 5 diglucoside 5 O glucoside 6 O hydroxycinnamoyltransferase, EC 2.3.1.153
   4-Coumaroyl-CoA + Delphin <=> CoA + Delphinidin 3-O-beta-D-glucoside 5-O-(6-coumaroyl-beta-D-glucoside)  (cytosol_0)
   Genes: FNEB6-bin-3.genome.CDS.2517 or FNEB6-bin-3.genome.CDS.2492 or FNEB6-bin-3.genome.CDS.2516

5. hydroxycinnamoyl CoA anthocyanidin 3 5 diglucoside 5 O glucoside 6 O hydroxycinnamoyltransferase, EC 2.3.1.153
   Caffeoyl-CoA + Pelargonin <=> CoA + Pelargonidin 3-glucoside 5-caffeoylglucoside  (cytosol_0)
   Genes: FNEB6-bin-3.genome.CDS.2516 or FNEB6-bin-3.genome.CDS.2492 or FNEB6-bin-3.genome.CDS.2517

6. hydroxycinnamoyl CoA anthocyanidin 3 5 diglucoside 5 O glucoside 6 O hydroxycinnamoyltransferase, EC 2.3.1.153
   4-Coumaroyl-CoA + Cyanin <=> CoA + Cyanidin 3-O-beta-D-glucoside 5-O-(6-coumaroyl-beta-D-glucoside)  (cytosol_0)
   Genes: FNEB6-bin-3.genome.CDS.2516 or FNEB6-bin-3.genome.CDS.2492 or FNEB6-bin-3.genome.CDS.2517